Taurine and hypotaurine metabolism in Homo sapiens
Subsystem of reconC (resendislab/Modeling_Heterogeneity_Cancer_Metabolism_MICOM), a genome-scale metabolic model of Homo sapiens. It holds 3 reactions and 4 genes.

1. cysteine oxidase, EC 1.13.11.20
   dioxygen + L-cysteine -> 2 H+ + 3-sulfino-L-alanine(1-)  (cytoplasm)
   Genes: CDO1
   Evidence: PMID 14514920

2. 3-Sulfino-L-alanine carboxy-lyase, EC 4.1.1.15
   2 H+ + 3-sulfino-L-alanine(1-) -> CO2 + hypotaurine  (cytoplasm)
   Genes: CSAD or GAD1 or GAD2

3. Hypotaurine oxidase
   dioxygen + 2 hypotaurine -> 2 taurine  (cytoplasm)
   Evidence: PMID 15189131
   Note: SAB mechanism follows uncertain information in PMID 15189131

Genes: CSAD, GAD1, GAD2, CDO1